Pathway: Valine, leucine and isoleucine degradation - Azoarcus sp. DN11
KEGG pathway azd00280
Organism: Azoarcus sp. DN11 (Prokaryotes > Bacteria > Betaproteobacteria > Azoarcus)
Projected from a reference pathway through KEGG orthologs, so not all of it need apply to this organism.
Class: Metabolism > Amino acid metabolism

Leucine degradation, leucine => acetoacetate + acetyl-CoA (module M00036, complete in this genome):
1. L-Leucine <=> 4-Methyl-2-oxopentanoate. L-Leucine + 2-Oxoglutarate <=> 4-Methyl-2-oxopentanoate + L-Glutamate (R01090, EC 2.6.1.42). Catalysed by branched-chain amino acid aminotransferase: CDA09_05400.
2. 4-Methyl-2-oxopentanoate + Enzyme N6-(lipoyl)lysine => [Dihydrolipoyllysine-residue (2-methylpropanoyl)transferase] S-(3-methylbutanoyl)dihydrolipoyllysine. 4-Methyl-2-oxopentanoate + Thiamin diphosphate <=> 3-Methyl-1-hydroxybutyl-ThPP + CO2 (R07601, EC 1.2.4.4). Catalysed by 2-oxoisovalerate dehydrogenase E1 component subunit alpha: pdhA (CDA09_11860); 2-oxoisovalerate dehydrogenase E1 component subunit beta: CDA09_11855. Then: 3-Methyl-1-hydroxybutyl-ThPP + Enzyme N6-(lipoyl)lysine <=> [Dihydrolipoyllysine-residue (2-methylpropanoyl)transferase] S-(3-methylbutanoyl)dihydrolipoyllysine + Thiamin diphosphate (R07602, EC 1.2.4.4). Catalysed by 2-oxoisovalerate dehydrogenase E1 component subunit alpha: pdhA; 2-oxoisovalerate dehydrogenase E1 component subunit beta: CDA09_11855.
3. [Dihydrolipoyllysine-residue (2-methylpropanoyl)transferase] S-(3-methylbutanoyl)dihydrolipoyllysine => 3-Methylbutanoyl-CoA + Enzyme N6-(dihydrolipoyl)lysine. 3-Methylbutanoyl-CoA + Enzyme N6-(dihydrolipoyl)lysine <=> CoA + [Dihydrolipoyllysine-residue (2-methylpropanoyl)transferase] S-(3-methylbutanoyl)dihydrolipoyllysine (R04097, EC 2.3.1.168). Catalysed by 2-oxoisovalerate dehydrogenase E2 component (dihydrolipoyl transacylase): CDA09_11850.
4. Enzyme N6-(dihydrolipoyl)lysine => Enzyme N6-(lipoyl)lysine. Enzyme N6-(dihydrolipoyl)lysine + NAD+ <=> Enzyme N6-(lipoyl)lysine + NADH + H+ (R07618, EC 1.8.1.4). Catalysed by dihydrolipoyl dehydrogenase: lpdA (CDA09_06900), lpdA (CDA09_13180).
5. From the product of step 3: 3-Methylbutanoyl-CoA => 3-Methylcrotonyl-CoA. 3-Methylbutanoyl-CoA + FAD <=> 3-Methylcrotonyl-CoA + FADH2 (R04095, EC 1.3.8.4, 1.3.8.7). Catalysed by acyl-CoA dehydrogenase: CDA09_21735, CDA09_22625, CDA09_04715, CDA09_08785, CDA09_16960, CDA09_13830, CDA09_13865, CDA09_17150, CDA09_17155; isovaleryl-CoA dehydrogenase: CDA09_05650.
6. 3-Methylcrotonyl-CoA => 3-Methylglutaconyl-CoA. ATP + 3-Methylcrotonyl-CoA + HCO3- <=> ADP + Orthophosphate + 3-Methylglutaconyl-CoA (R04138, EC 6.4.1.4). Catalysed by 3-methylcrotonyl-CoA carboxylase alpha subunit: CDA09_05660; 3-methylcrotonyl-CoA carboxylase beta subunit: CDA09_05655.
7. 3-Methylglutaconyl-CoA <=> (S)-3-Hydroxy-3-methylglutaryl-CoA. (S)-3-Hydroxy-3-methylglutaryl-CoA <=> 3-Methylglutaconyl-CoA + H2O (R02085, EC 4.2.1.18). Catalysed by methylglutaconyl-CoA hydratase: CDA09_02275.
8. (S)-3-Hydroxy-3-methylglutaryl-CoA => Acetoacetate. (S)-3-Hydroxy-3-methylglutaryl-CoA <=> Acetyl-CoA + Acetoacetate (R01360, EC 4.1.3.4). Catalysed by hydroxymethylglutaryl-CoA lyase: CDA09_02280.

Propanoyl-CoA metabolism, propanoyl-CoA => succinyl-CoA (module M00741, partly present):
1. Propanoyl-CoA => (S)-Methylmalonyl-CoA. ATP + Propanoyl-CoA + HCO3- <=> ADP + Orthophosphate + (S)-Methylmalonyl-CoA (R01859, EC 6.4.1.3). Catalysed by propionyl-CoA carboxylase alpha subunit: accC (CDA09_19905); propionyl-CoA carboxylase beta subunit: CDA09_19910.
2. (S)-Methylmalonyl-CoA <=> (R)-Methylmalonyl-CoA. Reaction R02765. No gene is listed for this step.
3. (R)-Methylmalonyl-CoA <=> Succinyl-CoA (R00833, EC 5.4.99.2). Catalysed by methylmalonyl-CoA mutase: CDA09_19920.

Further reactions:
L-Leucine <=> 4-Methyl-2-oxopentanoate. L-Leucine + H2O + NAD+ <=> 4-Methyl-2-oxopentanoate + Ammonia + NADH + H+ (R01088, EC 1.4.1.9). Catalysed by leucine dehydrogenase: CDA09_17855.
3-Methyl-2-oxobutanoic acid + Thiamin diphosphate => 2-Methyl-1-hydroxypropyl-ThPP. 3-Methyl-2-oxobutanoic acid + Thiamin diphosphate <=> 2-Methyl-1-hydroxypropyl-ThPP + CO2 (R07599, EC 1.2.4.4). Catalysed by 2-oxoisovalerate dehydrogenase E1 component subunit alpha: pdhA; 2-oxoisovalerate dehydrogenase E1 component subunit beta: CDA09_11855.
2-Methyl-1-hydroxypropyl-ThPP + Enzyme N6-(lipoyl)lysine <=> [Dihydrolipoyllysine-residue (2-methylpropanoyl)transferase] S-(2-methylpropanoyl)dihydrolipoyllysine + Thiamin diphosphate (R07600, EC 1.2.4.4). Catalysed by 2-oxoisovalerate dehydrogenase E1 component subunit alpha: pdhA; 2-oxoisovalerate dehydrogenase E1 component subunit beta: CDA09_11855.
(S)-3-Methyl-2-oxopentanoic acid + Thiamin diphosphate => 2-Methyl-1-hydroxybutyl-ThPP. (S)-3-Methyl-2-oxopentanoic acid + Thiamin diphosphate <=> 2-Methyl-1-hydroxybutyl-ThPP + CO2 (R07603, EC 1.2.4.4). Catalysed by 2-oxoisovalerate dehydrogenase E1 component subunit alpha: pdhA; 2-oxoisovalerate dehydrogenase E1 component subunit beta: CDA09_11855.
Enzyme N6-(lipoyl)lysine + 2-Methyl-1-hydroxybutyl-ThPP => [Dihydrolipoyllysine-residue (2-methylpropanoyl)transferase] S-(2-methylbutanoyl)dihydrolipoyllysine + Thiamin diphosphate. 2-Methyl-1-hydroxybutyl-ThPP + Enzyme N6-(lipoyl)lysine <=> [Dihydrolipoyllysine-residue (2-methylpropanoyl)transferase] S-(2-methylbutanoyl)dihydrolipoyllysine + Thiamin diphosphate (R07604, EC 1.2.4.4). Catalysed by 2-oxoisovalerate dehydrogenase E1 component subunit alpha: pdhA; 2-oxoisovalerate dehydrogenase E1 component subunit beta: CDA09_11855.
[Dihydrolipoyllysine-residue (2-methylpropanoyl)transferase] S-(2-methylbutanoyl)dihydrolipoyllysine => (S)-2-Methylbutanoyl-CoA + Enzyme N6-(dihydrolipoyl)lysine. (S)-2-Methylbutanoyl-CoA + Enzyme N6-(dihydrolipoyl)lysine <=> CoA + [Dihydrolipoyllysine-residue (2-methylpropanoyl)transferase] S-(2-methylbutanoyl)dihydrolipoyllysine (R03174, EC 2.3.1.168). Catalysed by 2-oxoisovalerate dehydrogenase E2 component (dihydrolipoyl transacylase): CDA09_11850.
(S)-2-Methylbutanoyl-CoA => 2-Methylbut-2-enoyl-CoA. (S)-2-Methylbutanoyl-CoA + Acceptor <=> 2-Methylbut-2-enoyl-CoA + Reduced acceptor (R03172, EC 1.3.8.1, 1.3.8.7). Catalysed by butyryl-CoA dehydrogenase: CDA09_02270; acyl-CoA dehydrogenase: CDA09_21735, CDA09_22625, CDA09_04715, CDA09_08785, CDA09_16960, CDA09_13830, CDA09_13865, CDA09_17150, CDA09_17155.
2-Methylbut-2-enoyl-CoA => (2S,3S)-3-Hydroxy-2-methylbutanoyl-CoA. (2S,3S)-3-Hydroxy-2-methylbutanoyl-CoA <=> 2-Methylbut-2-enoyl-CoA + H2O (R04204, EC 4.2.1.17). Catalysed by enoyl-CoA hydratase: CDA09_04205, CDA09_11795, CDA09_09380; 3-hydroxyacyl-CoA dehydrogenase / enoyl-CoA hydratase / 3-hydroxybutyryl-CoA epimerase: CDA09_09520, CDA09_20530.
(2S,3S)-3-Hydroxy-2-methylbutanoyl-CoA <=> 2-Methylacetoacetyl-CoA. (2S,3S)-3-Hydroxy-2-methylbutanoyl-CoA + NAD+ <=> 2-Methylacetoacetyl-CoA + NADH + H+ (R04203, EC 1.1.1.35). Catalysed by 3-hydroxyacyl-CoA dehydrogenase / enoyl-CoA hydratase / 3-hydroxybutyryl-CoA epimerase: CDA09_09520, CDA09_20530.
2-Methylacetoacetyl-CoA => Propanoyl-CoA + Acetyl-CoA. Propanoyl-CoA + Acetyl-CoA <=> CoA + 2-Methylacetoacetyl-CoA (R00927, EC 2.3.1.16). Catalysed by acetyl-CoA acyltransferase: CDA09_08790, CDA09_20510, CDA09_13600.
Acetyl-CoA <=> Acetoacetyl-CoA. 2 Acetyl-CoA <=> CoA + Acetoacetyl-CoA (R00238, EC 2.3.1.16, 2.3.1.9). Catalysed by acetyl-CoA C-acetyltransferase: CDA09_14715, CDA09_09485, CDA09_09525, CDA09_15955, CDA09_09660, CDA09_09265, CDA09_21800, CDA09_20535, CDA09_16970, CDA09_17045, CDA09_02265; acetyl-CoA acyltransferase: CDA09_08790, CDA09_20510, CDA09_13600.
[Dihydrolipoyllysine-residue (2-methylpropanoyl)transferase] S-(2-methylpropanoyl)dihydrolipoyllysine => 2-Methylpropanoyl-CoA + Enzyme N6-(dihydrolipoyl)lysine. 2-Methylpropanoyl-CoA + Enzyme N6-(dihydrolipoyl)lysine <=> CoA + [Dihydrolipoyllysine-residue (2-methylpropanoyl)transferase] S-(2-methylpropanoyl)dihydrolipoyllysine (R02662, EC 2.3.1.168). Catalysed by 2-oxoisovalerate dehydrogenase E2 component (dihydrolipoyl transacylase): CDA09_11850.
2-Methylpropanoyl-CoA => 2-Methylprop-2-enoyl-CoA. 2-Methylpropanoyl-CoA + Acceptor <=> 2-Methylprop-2-enoyl-CoA + Reduced acceptor (R02661, EC 1.3.8.1, 1.3.8.7). Catalysed by butyryl-CoA dehydrogenase: CDA09_02270; acyl-CoA dehydrogenase: CDA09_21735, CDA09_22625, CDA09_04715, CDA09_08785, CDA09_16960, CDA09_13830, CDA09_13865, CDA09_17150, CDA09_17155.
2-Methylprop-2-enoyl-CoA => (S)-3-Hydroxyisobutyryl-CoA. 2-Methylprop-2-enoyl-CoA + H2O <=> (S)-3-Hydroxyisobutyryl-CoA (R04224, EC 4.2.1.17). Catalysed by enoyl-CoA hydratase: CDA09_04205, CDA09_11795, CDA09_09380; 3-hydroxyacyl-CoA dehydrogenase / enoyl-CoA hydratase / 3-hydroxybutyryl-CoA epimerase: CDA09_09520, CDA09_20530.
(S)-Methylmalonate semialdehyde => Methylmalonate. (S)-Methylmalonate semialdehyde + NAD+ + H2O <=> Methylmalonate + NADH + H+ (R03869, EC 1.2.1.3). Catalysed by aldehyde dehydrogenase (NAD+): CDA09_09115, CDA09_06605.
Methylmalonate => (R)-Methylmalonyl-CoA. Methylmalonate + CoA + ATP <=> (R)-Methylmalonyl-CoA + AMP + Diphosphate (R03383, EC 6.2.1.-). Catalysed by malonyl-CoA/methylmalonyl-CoA synthetase: CDA09_09215.
3-Methylcrotonyl-CoA <=> 3-Hydroxyisovaleryl-CoA. 3-Hydroxyisovaleryl-CoA <=> 3-Methylcrotonyl-CoA + H2O (R04137, EC 4.2.1.17). Catalysed by enoyl-CoA hydratase: CDA09_04205, CDA09_11795, CDA09_09380; 3-hydroxyacyl-CoA dehydrogenase / enoyl-CoA hydratase / 3-hydroxybutyryl-CoA epimerase: CDA09_09520, CDA09_20530.
Acetoacetate <=> Acetoacetyl-CoA. Succinyl-CoA + Acetoacetate <=> Succinate + Acetoacetyl-CoA (R00410, EC 2.8.3.5). Catalysed by 3-oxoacid CoA-transferase subunit A: CDA09_19325; 3-oxoacid CoA-transferase subunit B: CDA09_19320.
Acetoacetate => Acetoacetyl-CoA. ATP + Acetoacetate + CoA <=> AMP + Diphosphate + Acetoacetyl-CoA (R01357, EC 6.2.1.16). Catalysed by acetoacetyl-CoA synthetase: CDA09_05675, CDA09_08840.
L-Valine <=> 3-Methyl-2-oxobutanoic acid. L-Valine + 2-Oxoglutarate <=> 3-Methyl-2-oxobutanoic acid + L-Glutamate (R01214, EC 2.6.1.42). Catalysed by branched-chain amino acid aminotransferase: CDA09_05400.
L-Valine <=> 3-Methyl-2-oxobutanoic acid. L-Valine + H2O + NAD+ <=> 3-Methyl-2-oxobutanoic acid + Ammonia + NADH + H+ (R01434, EC 1.4.1.9). Catalysed by leucine dehydrogenase: CDA09_17855.
2-Methyl-3-oxopropanoate => Propanoyl-CoA. 2-Methyl-3-oxopropanoate + CoA + NAD+ <=> Propanoyl-CoA + CO2 + NADH + H+ (R00922, EC 1.2.1.27). Catalysed by malonate-semialdehyde dehydrogenase (acetylating) / methylmalonate-semialdehyde dehydrogenase: mmsA (CDA09_01770).
L-Isoleucine <=> (S)-3-Methyl-2-oxopentanoic acid. L-Isoleucine + 2-Oxoglutarate <=> (S)-3-Methyl-2-oxopentanoic acid + L-Glutamate (R02199, EC 2.6.1.42). Catalysed by branched-chain amino acid aminotransferase: CDA09_05400.
L-3-Aminoisobutanoate <=> (S)-Methylmalonate semialdehyde. L-Alanine + (S)-Methylmalonate semialdehyde <=> Pyruvate + L-3-Aminoisobutanoate (R04187, EC 2.6.1.18). Catalysed by beta-alanine--pyruvate transaminase: CDA09_01775.
L-3-Aminoisobutanoate <=> (S)-Methylmalonate semialdehyde. L-3-Aminoisobutanoate + 2-Oxoglutarate <=> (S)-Methylmalonate semialdehyde + L-Glutamate (R04188, EC 2.6.1.22). Catalysed by 4-aminobutyrate aminotransferase / (S)-3-amino-2-methylpropionate transaminase / 5-aminovalerate transaminase: CDA09_10810.

Modules complete in this genome:
Leucine degradation, leucine => acetoacetate + acetyl-CoA (M00036)
